One subsystem of Lactobacillus rhamnosus GG ATCC 53103 (Tjmoutinho/Lactobacillus), a genome-scale metabolic model of Lacticaseibacillus rhamnosus GG: 15 reactions and 18 genes.
The model file names no subsystems; reactions are grouped by the subsystem or pathway that their identifiers have in BiGG, VMH, KEGG or MetaCyc, so a group may be only a fragment of its pathway.

1. ATP:L-arabinose 1-phosphotransferase, EC 2.7.1.46
   ATP + L-Arabinose <=> ADP + H+ + beta-L-Arabinose 1-phosphate  (cytosol)
   Genes: 568703_._30_._peg_._2699 or 568703_._30_._peg_._2705

2. CDP-3,6-dideoxy-D-glucose 2-epimerase, EC 5.1.3.10
   CDPparatose <=> CDPtyvelose  (cytosol)
   Genes: 568703_._30_._peg_._1998 or 568703_._30_._peg_._1999

3. N-Acetyl-D-glucosamine 1-phosphate 1,6-phosphomutase, EC 5.4.2.3
   N-Acetyl-D-glucosamine 6-phosphate <=> N-Acetyl-D-glucosamine1-phosphate  (cytosol)
   Genes: 568703_._30_._peg_._322

4. UTP:N-acetyl-alpha-D-glucosamine-1-phosphate uridylyltransferase, EC 2.7.7.23
   UTP + N-Acetyl-D-glucosamine1-phosphate <=> PPi + UDP-N-acetylglucosamine  (cytosol)
   Genes: (568703_._30_._peg_._2571 and 568703_._30_._peg_._2571) or 568703_._30_._peg_._2034

5. UDP-N-acetyl-D-glucosamine 2-epimerase, EC 3.2.1.183, 5.1.3.14
   H2O + UDP-N-acetylglucosamine => UDP + N-Acetyl-D-mannosamine  (cytosol)
   Genes: 568703_._30_._peg_._1998 or 568703_._30_._peg_._1999

6. UDP-N-acetyl-D-glucosamine 4-epimerase, EC 5.1.3.2, 5.1.3.7
   UDP-N-acetylglucosamine <=> UDP-N-acetyl-D-galactosamine  (cytosol)
   Genes: 568703_._30_._peg_._2012 or 568703_._30_._peg_._657

7. UDP-N-acetyl-D-glucosamine 2-epimerase, EC 5.1.3.14
   UDP-N-acetylglucosamine <=> UDP-N-acetyl-D-mannosamine  (cytosol)
   Genes: 568703_._30_._peg_._1998 or 568703_._30_._peg_._1999

8. Phosphoenolpyruvate:UDP-N-acetyl-D-glucosamine 1-carboxyvinyl-transferase, EC 2.5.1.7
   UDP-N-acetylglucosamine + Phosphoenolpyruvate <=> Phosphate + UDP-N-acetylglucosamine enolpyruvate  (cytosol)
   Genes: 568703_._30_._peg_._2553

9. UDP-N-acetylmuramate:NADP+ oxidoreductase, EC 1.1.1.158, 1.3.1.98
   NADP + UDP-MurNAc <=> NADPH + H+ + UDP-N-acetylglucosamine enolpyruvate  (cytosol)
   Genes: 568703_._30_._peg_._957

10. N-Acetyl-D-glucosamine-6-phosphate amidohydrolase, EC 3.5.1.25
   H2O + N-Acetyl-D-glucosamine 6-phosphate <=> Acetate + D-Glucosamine phosphate  (cytosol)
   Genes: 568703_._30_._peg_._1869 or 568703_._30_._peg_._335

11. D-glucosamine-6-phosphate aminohydrolase (ketol isomerizing), EC 3.5.99.6
   H2O + D-Glucosamine phosphate => NH3 + D-fructose-6-phosphate  (cytosol)
   Genes: 568703_._30_._peg_._2936

12. D-Glucosamine 1-phosphate 1,6-phosphomutase, EC 5.4.2.10
   D-Glucosamine1-phosphate <=> D-Glucosamine phosphate  (cytosol)
   Genes: 568703_._30_._peg_._909 or 568703_._30_._peg_._973

13. UDP-glucose 4,6-hydro-lyase (UDP-4-dehydro-6-deoxy-D-glucose-forming), EC 4.2.1.76
   UDP-glucose <=> H2O + UDP-4-oxo-6-deoxy-D-glucose  (cytosol)
   Genes: 568703_._30_._peg_._59

14. Acetyl-CoA:D-glucosamine-1-phosphate N-acetyltransferase, EC 2.3.1.157
   Acetyl-CoA + D-Glucosamine1-phosphate => CoA + H+ + N-Acetyl-D-glucosamine1-phosphate  (cytosol)
   Genes: 568703_._30_._peg_._2571 and 568703_._30_._peg_._2571

15. ATP:D-galacturonate 1-phosphotransferase, EC 2.7.1.44
   ATP + D-Galacturonate <=> ADP + H+ + D-Galacturonate 1-phosphate  (cytosol)
   Genes: 568703_._30_._peg_._1717

Subsystem: Amino sugar and nucleotide sugar metabolism